A KEGG organism pathway
Organism: Coxiella-like endosymbiont of Amblyomma americanum (Prokaryotes > Bacteria > other Gammaproteobacteria > unclassified Coxiellaceae)
Derived from the reference map by orthology, which does not show that the pathway is active here.
Only part of this genome's gene assignments is listed here.

Reactions:
* Pyruvate => Acetyl-CoA. Pyruvate + CoA + NAD+ <=> Acetyl-CoA + CO2 + NADH + H+ (R00209, EC 1.2.1.104). Catalysed by pyruvate dehydrogenase E1 component: B1F76_02010; pyruvate dehydrogenase E2 component (dihydrolipoyllysine-residue acetyltransferase): B1F76_02015.
* 3-Methyl-2-oxobutanoic acid => 2-Methylpropanoyl-CoA. 3-Methyl-2-oxobutanoic acid + CoA + NAD+ <=> 2-Methylpropanoyl-CoA + CO2 + NADH + H+ (R01210, EC 1.2.1.25). Catalysed by 2-oxoisovalerate dehydrogenase E1 component subunit beta: B1F76_00950; 2-oxoisovalerate dehydrogenase E2 component (dihydrolipoyl transacylase): B1F76_00945.
* (S)-3-Methyl-2-oxopentanoic acid => (S)-2-Methylbutanoyl-CoA. (S)-3-Methyl-2-oxopentanoic acid + CoA + NAD+ <=> (S)-2-Methylbutanoyl-CoA + CO2 + NADH + H+ (R03171, EC 1.2.1.25). Catalysed by 2-oxoisovalerate dehydrogenase E1 component subunit beta: B1F76_00950; 2-oxoisovalerate dehydrogenase E2 component (dihydrolipoyl transacylase): B1F76_00945.
* 4-Methyl-2-oxopentanoate => 3-Methylbutanoyl-CoA. 4-Methyl-2-oxopentanoate + CoA + NAD+ <=> 3-Methylbutanoyl-CoA + CO2 + NADH + H+ (R01651, EC 1.2.1.25). Catalysed by 2-oxoisovalerate dehydrogenase E1 component subunit beta: B1F76_00950; 2-oxoisovalerate dehydrogenase E2 component (dihydrolipoyl transacylase): B1F76_00945.

This pathway is 2-Oxocarboxylic acid metabolism - Coxiella-like endosymbiont of Amblyomma americanum.
KEGG pathway ceq01210
Class: Pathway map

Modules complete in this genome:
* Citrate cycle, second carbon oxidation, 2-oxoglutarate => oxaloacetate (M00011)
